Cell Envelope Biosynthesis in an organism or community that the file does not name
Subsystem of bin_51_operams (gzampieri/coco_paper), a genome-scale metabolic model of an organism or community that the file does not name. It holds 97 reactions and 29 genes.
The model file names no subsystems; reactions are grouped by the subsystem or pathway that their identifiers have in BiGG, VMH, KEGG or MetaCyc, so a group may be only a fragment of its pathway.

- Acetoacetyl-ACP + H+ + Nicotinamide adenine dinucleotide phosphate - reduced <=> (3R)-3-Hydroxyacyl-[acyl-carrier protein] + Nicotinamide adenine dinucleotide phosphate in the cytosol. 3-oxoacyl-[acyl-carrier-protein] reductase (n-C4:0) (EC 1.1.1.100), encoded by bin_51_operams__1_139 or bin_51_operams__1_245 or bin_51_operams__2_66.
- (3R)-3-Hydroxyacyl-[acyl-carrier protein] => But-2-enoyl-[acyl-carrier protein] + H2O in the cytosol. 3-hydroxyacyl-[acyl-carrier-protein] dehydratase (n-C4:0) (EC 4.2.1.58), encoded by bin_51_operams__1_141.
- But-2-enoyl-[acyl-carrier protein] + H+ + Nicotinamide adenine dinucleotide - reduced => Butyryl-ACP (n-C4:0ACP) + Nicotinamide adenine dinucleotide in the cytosol. Enoyl-[acyl-carrier-protein] reductase (NADH) (n-C4:0) (EC 2.3.1.-), encoded by bin_51_operams__1_136.
- Butyryl-ACP (n-C4:0ACP) + H+ + Malonyl-[acyl-carrier protein] => 3-Oxohexanoyl-[acyl-carrier protein] + Acyl carrier protein + CO2 in the cytosol. 3-oxoacyl-[acyl-carrier-protein] synthase (n-C6:0) (EC 2.3.1.86), encoded by bin_51_operams__1_135 or bin_51_operams__1_140.
- 3-Oxohexanoyl-[acyl-carrier protein] + H+ + Nicotinamide adenine dinucleotide phosphate - reduced <=> (R)-3-Hydroxyhexanoyl-[acyl-carrier protein] + Nicotinamide adenine dinucleotide phosphate in the cytosol. 3-oxoacyl-[acyl-carrier-protein] reductase (n-C6:0) (EC 2.3.1.86), encoded by bin_51_operams__1_139 or bin_51_operams__1_245 or bin_51_operams__2_66.
- (R)-3-Hydroxyhexanoyl-[acyl-carrier protein] => H2O + Trans-Hex-2-enoyl-[acyl-carrier protein] in the cytosol. 3-hydroxyacyl-[acyl-carrier-protein] dehydratase (n-C6:0) (EC 4.2.1.59), encoded by bin_51_operams__1_141.
- H+ + Nicotinamide adenine dinucleotide - reduced + Trans-Hex-2-enoyl-[acyl-carrier protein] => Hexanoyl-ACP (n-C6:0ACP) + Nicotinamide adenine dinucleotide in the cytosol. Enoyl-[acyl-carrier-protein] reductase (NADH) (n-C6:0) (EC 2.3.1.-), encoded by bin_51_operams__1_136.
- H+ + Hexanoyl-ACP (n-C6:0ACP) + Malonyl-[acyl-carrier protein] => 3-Oxooctanoyl-[acyl-carrier protein] + Acyl carrier protein + CO2 in the cytosol. 3-oxoacyl-[acyl-carrier-protein] synthase (n-C8:0) (EC 2.3.1.86), encoded by bin_51_operams__1_135 or bin_51_operams__1_140.
- 3-Oxooctanoyl-[acyl-carrier protein] + H+ + Nicotinamide adenine dinucleotide phosphate - reduced <=> (R)-3-Hydroxyoctanoyl-[acyl-carrier protein] + Nicotinamide adenine dinucleotide phosphate in the cytosol. 3-oxoacyl-[acyl-carrier-protein] reductase (n-C8:0) (EC 2.3.1.86), encoded by bin_51_operams__1_139 or bin_51_operams__1_245 or bin_51_operams__2_66.
- (R)-3-Hydroxyoctanoyl-[acyl-carrier protein] => H2O + Trans-Oct-2-enoyl-[acyl-carrier protein] in the cytosol. 3-hydroxyacyl-[acyl-carrier-protein] dehydratase (n-C8:0) (EC 4.2.1.59), encoded by bin_51_operams__1_141.
- H+ + Nicotinamide adenine dinucleotide - reduced + Trans-Oct-2-enoyl-[acyl-carrier protein] => Nicotinamide adenine dinucleotide + Octanoyl-ACP (n-C8:0ACP) in the cytosol. Enoyl-[acyl-carrier-protein] reductase (NADH) (n-C8:0) (EC 2.3.1.-), encoded by bin_51_operams__1_136.
- H+ + Malonyl-[acyl-carrier protein] + Octanoyl-ACP (n-C8:0ACP) => 3-Oxodecanoyl-[acyl-carrier protein] + Acyl carrier protein + CO2 in the cytosol. 3-oxoacyl-[acyl-carrier-protein] synthase (n-C10:0) (EC 2.3.1.86), encoded by bin_51_operams__1_135 or bin_51_operams__1_140.
- 3-Oxodecanoyl-[acyl-carrier protein] + H+ + Nicotinamide adenine dinucleotide phosphate - reduced <=> (R)-3-Hydroxydecanoyl-[acyl-carrier protein] + Nicotinamide adenine dinucleotide phosphate in the cytosol. 3-oxoacyl-[acyl-carrier-protein] reductase (n-C10:0) (EC 2.3.1.86), encoded by bin_51_operams__1_139 or bin_51_operams__1_245 or bin_51_operams__2_66.
- (R)-3-Hydroxydecanoyl-[acyl-carrier protein] => H2O + Trans-Dec-2-enoyl-[acyl-carrier protein] in the cytosol. 3-hydroxyacyl-[acyl-carrier-protein] dehydratase (n-C10:0) (EC 4.2.1.59), encoded by bin_51_operams__1_141.
- H+ + Nicotinamide adenine dinucleotide - reduced + Trans-Dec-2-enoyl-[acyl-carrier protein] => Decanoyl-ACP (n-C10:0ACP) + Nicotinamide adenine dinucleotide in the cytosol. Enoyl-[acyl-carrier-protein] reductase (NADH) (n-C10:0) (EC 2.3.1.-), encoded by bin_51_operams__1_136.
- Decanoyl-ACP (n-C10:0ACP) + H+ + Malonyl-[acyl-carrier protein] => 3-Oxododecanoyl-[acyl-carrier protein] + Acyl carrier protein + CO2 in the cytosol. 3-oxoacyl-[acyl-carrier-protein] synthase (n-C12:0) (EC 2.3.1.86), encoded by bin_51_operams__1_135 or bin_51_operams__1_140.
- 3-Oxododecanoyl-[acyl-carrier protein] + H+ + Nicotinamide adenine dinucleotide phosphate - reduced <=> (R)-3-Hydroxydodecanoyl-[acyl-carrier protein] + Nicotinamide adenine dinucleotide phosphate in the cytosol. 3-oxoacyl-[acyl-carrier-protein] reductase (n-C12:0) (EC 2.3.1.86), encoded by bin_51_operams__1_139 or bin_51_operams__1_245 or bin_51_operams__2_66.
- (R)-3-Hydroxydodecanoyl-[acyl-carrier protein] => H2O + Trans-Dodec-2-enoyl-[acyl-carrier protein] in the cytosol. 3-hydroxyacyl-[acyl-carrier-protein] dehydratase (n-C12:0) (EC 4.2.1.59), encoded by bin_51_operams__1_141.
- H+ + Nicotinamide adenine dinucleotide - reduced + Trans-Dodec-2-enoyl-[acyl-carrier protein] => Dodecanoyl-ACP (n-C12:0ACP) + Nicotinamide adenine dinucleotide in the cytosol. Enoyl-[acyl-carrier-protein] reductase (NADH) (n-C12:0) (EC 2.3.1.-), encoded by bin_51_operams__1_136.
- Dodecanoyl-ACP (n-C12:0ACP) + H+ + Malonyl-[acyl-carrier protein] => 3-Oxotetradecanoyl-[acyl-carrier protein] + Acyl carrier protein + CO2 in the cytosol. 3-oxoacyl-[acyl-carrier-protein] synthase (n-C14:0) (EC 2.3.1.86), encoded by bin_51_operams__1_135 or bin_51_operams__1_140.
- 3-Oxotetradecanoyl-[acyl-carrier protein] + H+ + Nicotinamide adenine dinucleotide phosphate - reduced <=> (R)-3-Hydroxytetradecanoyl-[acyl-carrier protein] + Nicotinamide adenine dinucleotide phosphate in the cytosol. 3-oxoacyl-[acyl-carrier-protein] reductase (n-C14:0) (EC 2.3.1.86), encoded by bin_51_operams__1_139 or bin_51_operams__1_245 or bin_51_operams__2_66.
- (R)-3-Hydroxytetradecanoyl-[acyl-carrier protein] => H2O + Trans-Tetradec-2-enoyl-[acyl-carrier protein] in the cytosol. 3-hydroxyacyl-[acyl-carrier-protein] dehydratase (n-C14:0) (EC 4.2.1.59), encoded by bin_51_operams__1_141.
- H+ + Nicotinamide adenine dinucleotide - reduced + Trans-Tetradec-2-enoyl-[acyl-carrier protein] => Myristoyl-ACP (n-C14:0ACP) + Nicotinamide adenine dinucleotide in the cytosol. Enoyl-[acyl-carrier-protein] reductase (NADH) (n-C14:0) (EC 2.3.1.-), encoded by bin_51_operams__1_136.
- H+ + Malonyl-[acyl-carrier protein] + Myristoyl-ACP (n-C14:0ACP) => 3-Oxohexadecanoyl-[acyl-carrier protein] + Acyl carrier protein + CO2 in the cytosol. 3-oxoacyl-[acyl-carrier-protein] synthase (n-C16:0) (EC 2.3.1.86), encoded by bin_51_operams__1_135 or bin_51_operams__1_140.
- 3-Oxohexadecanoyl-[acyl-carrier protein] + H+ + Nicotinamide adenine dinucleotide phosphate - reduced <=> R-3-hydroxypalmitoyl-[acyl-carrier protein] + Nicotinamide adenine dinucleotide phosphate in the cytosol. 3-oxoacyl-[acyl-carrier-protein] reductase (n-C16:0) (EC 2.3.1.86), encoded by bin_51_operams__1_139 or bin_51_operams__1_245 or bin_51_operams__2_66.
- R-3-hydroxypalmitoyl-[acyl-carrier protein] => H2O + Trans-Hexadec-2-enoyl-[acyl-carrier protein] in the cytosol. 3-hydroxyacyl-[acyl-carrier-protein] dehydratase (n-C16:0) (EC 4.2.1.59), encoded by bin_51_operams__1_141.
- H+ + Nicotinamide adenine dinucleotide - reduced + Trans-Hexadec-2-enoyl-[acyl-carrier protein] => Nicotinamide adenine dinucleotide + Palmitoyl-ACP (n-C16:0ACP) in the cytosol. Enoyl-[acyl-carrier-protein] reductase (NADH) (n-C16:0) (EC 1.3.1.9), encoded by bin_51_operams__1_136.
- H+ + Malonyl-[acyl-carrier protein] + Palmitoyl-ACP (n-C16:0ACP) => 3-Oxooctadecanoyl-[acyl-carrier protein] + Acyl carrier protein + CO2 in the cytosol. 3-oxoacyl-[acyl-carrier-protein] synthase (n-C18:0) (EC 2.3.1.41), encoded by bin_51_operams__1_135 or bin_51_operams__1_140.
- 3-Oxooctadecanoyl-[acyl-carrier protein] + H+ + Nicotinamide adenine dinucleotide phosphate - reduced <=> (R)-3-Hydroxyoctadecanoyl-[acyl-carrier protein] + Nicotinamide adenine dinucleotide phosphate in the cytosol. 3-oxoacyl-[acyl-carrier-protein] reductase (n-C18:0) (EC 1.1.1.100), encoded by bin_51_operams__1_139 or bin_51_operams__1_245 or bin_51_operams__2_66.
- (R)-3-Hydroxyoctadecanoyl-[acyl-carrier protein] => H2O + Trans-octadec-2-enoyl-[acyl-carrier protein] in the cytosol. 3-hydroxyacyl-[acyl-carrier-protein] dehydratase (n-C18:0) (EC 4.2.1.61), encoded by bin_51_operams__1_141.
- H+ + Nicotinamide adenine dinucleotide - reduced + Trans-octadec-2-enoyl-[acyl-carrier protein] => Nicotinamide adenine dinucleotide + Octadecanoyl-ACP (n-C18:0ACP) in the cytosol. Enoyl-[acyl-carrier-protein] reductase (NADH) (n-C18:0) (EC 1.3.1.9), encoded by bin_51_operams__1_136.
- Acyl carrier protein + ATP + Tetradecanoate (n-C14:0) => AMP + Myristoyl-ACP (n-C14:0ACP) + Diphosphate in the cytosol. Acyl-[acyl-carrier-protein] synthetase (n-C14:0) (EC 6.2.1.20), encoded by bin_51_operams__1_130.
- Acyl carrier protein + ATP + Tetradecenoate (n-C14:1) => AMP + Diphosphate + Cis-tetradec-7-enoyl-[acyl-carrier protein] (n-C14:1) in the cytosol. Acyl-[acyl-carrier-protein] synthetase  (n-C14:1) (EC 6.2.1.20), encoded by bin_51_operams__1_130.
- H+ + Malonyl-[acyl-carrier protein] + Cis-tetradec-7-enoyl-[acyl-carrier protein] (n-C14:1) => 3-oxo-cis-palm-9-eoyl-[acyl-carrier protein] + Acyl carrier protein + CO2 in the cytosol. 3-oxoacyl-[acyl-carrier-protein] synthase (n-C16:1) (EC 2.3.1.41), encoded by bin_51_operams__1_135 or bin_51_operams__1_140.
- 3-oxo-cis-palm-9-eoyl-[acyl-carrier protein] + H+ + Nicotinamide adenine dinucleotide phosphate - reduced => (R)-3-hydroxy-cis-palm-9-eoyl-[acyl-carrier protein] + Nicotinamide adenine dinucleotide phosphate in the cytosol. 3-oxoacyl-[acyl-carrier-protein] reductase (n-C16:1) (EC 1.1.1.100), encoded by bin_51_operams__1_139 or bin_51_operams__1_245 or bin_51_operams__2_66.
- (R)-3-hydroxy-cis-palm-9-eoyl-[acyl-carrier protein] => H2O + Trans-3-cis-9-palmitoleoyl-[acyl-carrier protein] in the cytosol. 3-hydroxyacyl-[acyl-carrier-protein] dehydratase (n-C16:1) (EC 4.2.1.61), encoded by bin_51_operams__1_141.
- H+ + Nicotinamide adenine dinucleotide - reduced + Trans-3-cis-9-palmitoleoyl-[acyl-carrier protein] => Cis-hexadec-9-enoyl-[acyl-carrier protein] (n-C16:1) + Nicotinamide adenine dinucleotide in the cytosol. Enoyl-[acyl-carrier-protein] reductase (NADH) (n-C16:1) (EC 1.3.1.9), encoded by bin_51_operams__1_136.
- H+ + Cis-hexadec-9-enoyl-[acyl-carrier protein] (n-C16:1) + Malonyl-[acyl-carrier protein] => 3-oxo-cis-vacc-11-enoyl-[acyl-carrier protein] + Acyl carrier protein + CO2 in the cytosol. 3-oxoacyl-[acyl-carrier-protein] synthase (n-C18:1) (EC 2.3.1.179), encoded by bin_51_operams__1_135 or bin_51_operams__1_140.
- 3-oxo-cis-vacc-11-enoyl-[acyl-carrier protein] + H+ + Nicotinamide adenine dinucleotide phosphate - reduced => (R)-3-hydroxy-cis-vacc-11-enoyl-[acyl-carrier protein] + Nicotinamide adenine dinucleotide phosphate in the cytosol. 3-oxoacyl-[acyl-carrier-protein] reductase (n-C18:1) (EC 1.1.1.100), encoded by bin_51_operams__1_139 or bin_51_operams__1_245 or bin_51_operams__2_66.
- (R)-3-hydroxy-cis-vacc-11-enoyl-[acyl-carrier protein] => H2O + Trans-3-cis-11-vacceoyl-[acyl-carrier protein] in the cytosol. 3-hydroxyacyl-[acyl-carrier-protein] dehydratase (n-C18:1) (EC 4.2.1.61), encoded by bin_51_operams__1_141.
- H+ + Nicotinamide adenine dinucleotide - reduced + Trans-3-cis-11-vacceoyl-[acyl-carrier protein] => Nicotinamide adenine dinucleotide + Cis-octadec-11-enoyl-[acyl-carrier protein] (n-C18:1) in the cytosol. Enoyl-[acyl-carrier-protein] reductase (NADH) (n-C18:1) (EC 1.3.1.9), encoded by bin_51_operams__1_136.
- Acyl carrier protein + ATP + Hexadecanoate (n-C16:0) => AMP + Palmitoyl-ACP (n-C16:0ACP) + Diphosphate in the cytosol. Acyl-[acyl-carrier-protein] synthetase  (n-C16:0) (EC 6.2.1.20), encoded by bin_51_operams__1_130.
- Acyl carrier protein + ATP + Hexadecenoate (n-C16:1) => AMP + Cis-hexadec-9-enoyl-[acyl-carrier protein] (n-C16:1) + Diphosphate in the cytosol. Acyl-[acyl-carrier-protein] synthetase  (n-C16:1), encoded by bin_51_operams__1_130.
- Acyl carrier protein + ATP + Octadecenoate (n-C18:1) => AMP + Cis-octadec-11-enoyl-[acyl-carrier protein] (n-C18:1) + Diphosphate in the cytosol. Acyl-[acyl-carrier-protein] synthetase  (n-C18:1), encoded by bin_51_operams__1_130.
- Acyl carrier protein + ATP + Octadecanoate (n-C18:0) => AMP + Octadecanoyl-ACP (n-C18:0ACP) + Diphosphate in the cytosol. Acyl-[acyl-carrier-protein] synthetase  (n-C18:0) (EC 6.2.1.20), encoded by bin_51_operams__1_130.
- Acyl carrier protein + ATP + Dodecanoate (n-C12:0) => AMP + Dodecanoyl-ACP (n-C12:0ACP) + Diphosphate in the cytosol. Acyl-[acyl-carrier-protein] synthetase  (n-C12:0) (EC 6.2.1.), encoded by bin_51_operams__1_130.
- Acyl carrier protein + ATP + Decanoate (n-C10:0) => AMP + Decanoyl-ACP (n-C10:0ACP) + Diphosphate in the cytosol. Acyl-[acyl-carrier-protein] synthetase  (n-C10:0) (EC 6.2.1.20), encoded by bin_51_operams__1_130.
- Decanoyl-ACP (n-C10:0ACP) + H2O => Acyl carrier protein + Decanoate (n-C10:0) + H+ in the cytosol. Fatty-acyl-ACP hydrolase (EC 3.1.2.21), no gene assigned.
- Acyl carrier protein + ATP + Octanoate (n-C8:0) => AMP + Octanoyl-ACP (n-C8:0ACP) + Diphosphate in the cytosol. Acyl-[acyl-carrier-protein] synthetase  (n-C8:0) (EC 6.2.1.), encoded by bin_51_operams__1_130.
- H2O + Octanoyl-ACP (n-C8:0ACP) => Acyl carrier protein + H+ + Octanoate (n-C8:0) in the cytosol. Fatty-acyl-ACP hydrolase (EC 3.1.2.21), no gene assigned.
- Trans-Dec-2-enoyl-[acyl-carrier protein] <=> Cis-dec-3-enoyl-[acyl-carrier protein] (n-C10:1) in the cytosol. Trans-2-decenoyl-ACP isomerase, no gene assigned.
- Cis-dec-3-enoyl-[acyl-carrier protein] (n-C10:1) + H+ + Malonyl-[acyl-carrier protein] => 3-oxo-cis-dodec-5-enoyl-[acyl-carrier protein] + Acyl carrier protein + CO2 in the cytosol. 3-oxoacyl-[acyl-carrier-protein] synthase (n-C12:1) (EC 2.3.1.41), encoded by bin_51_operams__1_135 or bin_51_operams__1_140.
- 3-oxo-cis-dodec-5-enoyl-[acyl-carrier protein] + H+ + Nicotinamide adenine dinucleotide phosphate - reduced => (R)-3-hydroxy-cis-dodec-5-enoyl-[acyl-carrier protein] + Nicotinamide adenine dinucleotide phosphate in the cytosol. 3-oxoacyl-[acyl-carrier-protein] reductase (n-C12:1) (EC 1.1.1.100), encoded by bin_51_operams__1_139 or bin_51_operams__1_245 or bin_51_operams__2_66.
- (R)-3-hydroxy-cis-dodec-5-enoyl-[acyl-carrier protein] => H2O + Trans-3-cis-5-dodecenoyl-[acyl-carrier protein] in the cytosol. 3-hydroxyacyl-[acyl-carrier-protein] dehydratase (n-C12:1) (EC 4.2.1.61), encoded by bin_51_operams__1_141.
- H+ + Nicotinamide adenine dinucleotide - reduced + Trans-3-cis-5-dodecenoyl-[acyl-carrier protein] => Cis-dodec-5-enoyl-[acyl-carrier protein] (n-C12:1) + Nicotinamide adenine dinucleotide in the cytosol. Enoyl-[acyl-carrier-protein] reductase (NADH) (n-C12:1) (EC 1.3.1.9), encoded by bin_51_operams__1_136.
- Cis-dodec-5-enoyl-[acyl-carrier protein] (n-C12:1) + H+ + Malonyl-[acyl-carrier protein] => 3-oxo-cis-myristol-7-eoyl-[acyl-carrier protein] + Acyl carrier protein + CO2 in the cytosol. 3-oxoacyl-[acyl-carrier-protein] synthase (n-C14:1) (EC 2.3.1.41), encoded by bin_51_operams__1_135 or bin_51_operams__1_140.
- 3-oxo-cis-myristol-7-eoyl-[acyl-carrier protein] + H+ + Nicotinamide adenine dinucleotide phosphate - reduced => (R)-3-hydroxy-cis-myristol-7-eoyl-[acyl-carrier protein] + Nicotinamide adenine dinucleotide phosphate in the cytosol. 3-oxoacyl-[acyl-carrier-protein] reductase (n-C14:1) (EC 1.1.1.100), encoded by bin_51_operams__1_139 or bin_51_operams__1_245 or bin_51_operams__2_66.
- (R)-3-hydroxy-cis-myristol-7-eoyl-[acyl-carrier protein] => H2O + Trans-3-cis-7-myristoleoyl-[acyl-carrier protein] in the cytosol. 3-hydroxyacyl-[acyl-carrier-protein] dehydratase (n-C14:1) (EC 4.2.1.61), encoded by bin_51_operams__1_141.
- H+ + Nicotinamide adenine dinucleotide - reduced + Trans-3-cis-7-myristoleoyl-[acyl-carrier protein] => Nicotinamide adenine dinucleotide + Cis-tetradec-7-enoyl-[acyl-carrier protein] (n-C14:1) in the cytosol. Enoyl-[acyl-carrier-protein] reductase (NADH) (n-C14:1) (EC 1.3.1.9), encoded by bin_51_operams__1_136.
- 2 D-Alanine + ATP <=> ADP + D-Alanyl-D-alanine + H+ + Phosphate in the cytosol. D-alanine-D-alanine ligase (reversible) (EC 6.3.2.4), encoded by bin_51_operams__2_4.
- D-Alanyl-D-alanine + ATP + UDP-N-acetylmuramoyl-L-alanyl-D-gamma-glutamyl-meso-2,6-diaminopimelate => ADP + H+ + Phosphate + UDP-N-acetylmuramoyl-L-alanyl-D-glutamyl-meso-2,6-diaminopimeloyl-D-alanyl-D-alanine in the cytosol. UDP-N-acetylmuramoyl-L-alanyl-D-glutamyl-meso-2,6-diaminopimeloyl-D-alanyl-D-alanine synthetase (EC 6.3.2.10), encoded by bin_51_operams__2_5.
- Undecaprenyl phosphate + UDP-N-acetylmuramoyl-L-alanyl-D-glutamyl-meso-2,6-diaminopimeloyl-D-alanyl-D-alanine => Undecaprenyl-diphospho-N-acetylmuramoyl-L-alanyl-D-glutamyl-meso-2,6-diaminopimeloyl-D-alanyl-D-alanine + UMP in the cytosol. Phospho-N-acetylmuramoyl-pentapeptide-transferase (meso-2,6-diaminopimelate) (EC 2.7.8.13), encoded by bin_51_operams__2_175.
- UDP-N-acetyl-D-glucosamine + Undecaprenyl-diphospho-N-acetylmuramoyl-L-alanyl-D-glutamyl-meso-2,6-diaminopimeloyl-D-alanyl-D-alanine => H+ + Undecaprenyl-diphospho-N-acetylmuramoyl-(N-acetylglucosamine)-L-ala-D-glu-meso-2,6-diaminopimeloyl-D-ala-D-ala + UDP in the cytosol. UDP-N-acetylglucosamine-N-acetylmuramyl-(pentapeptide)pyrophosphoryl-undecaprenol N-acetylglucosamine transferase (EC 2.4.1.227), encoded by bin_51_operams__2_177.
- Undecaprenyl-diphospho-N-acetylmuramoyl-(N-acetylglucosamine)-L-ala-D-glu-meso-2,6-diaminopimeloyl-D-ala-D-ala [cytosol] <=> Undecaprenyl-diphospho-N-acetylmuramoyl-(N-acetylglucosamine)-L-ala-D-glu-meso-2,6-diaminopimeloyl-D-ala-D-ala [extracellular space]. PBP substrate translocator, no gene assigned.
- Two linked disacharide pentapeptide murein units (uncrosslinked, middle of chain) + Undecaprenyl-diphospho-N-acetylmuramoyl-(N-acetylglucosamine)-L-ala-D-glu-meso-2,6-diaminopimeloyl-D-ala-D-ala => H+ + Three linked disacharide pentapeptide murein units (uncrosslinked, middle of chain) + Undecaprenyl diphosphate in the extracellular space. Murein polymerizing transglycosylase 2 (three linked units), encoded by bin_51_operams__16_6.
- Three linked disacharide pentapeptide murein units (uncrosslinked, middle of chain) => 2 D-Alanine + Three disacharide linked murein units (pentapeptide crosslinked tetrapeptide (A2pm->D-ala) tetrapeptide corsslinked tetrapeptide (A2pm->D-ala)) (middle of chain) in the extracellular space. Murein crosslinking transpeptidase 1A:(A2pm->D-ala) (periplasm), encoded by bin_51_operams__16_6.
- H2O + Three disacharide linked murein units (pentapeptide crosslinked tetrapeptide (A2pm->D-ala) tetrapeptide corsslinked tetrapeptide (A2pm->D-ala)) (middle of chain) => D-Alanine + Three disacharide linked murein units (tetrapeptide crosslinked tetrapeptide (A2pm->D-ala) & tetrapeptide corsslinked tetrapeptide (A2pm->D-ala)) (middle of chain) in the extracellular space. Murein D,D-carboxypeptidase (murein5px4px4p) (periplasm) (EC 3.4.16.4), encoded by bin_51_operams__4_122 or bin_51_operams__4_48.
- 2 Undecaprenyl-diphospho-N-acetylmuramoyl-(N-acetylglucosamine)-L-ala-D-glu-meso-2,6-diaminopimeloyl-D-ala-D-ala => 2 H+ + Two linked disacharide pentapeptide murein units (uncrosslinked, middle of chain) + 2 Undecaprenyl diphosphate in the extracellular space. Murein polymerizing transglycosylase, encoded by bin_51_operams__16_6.
- Two linked disacharide pentapeptide murein units (uncrosslinked, middle of chain) => D-Alanine + Two disacharide linked murein units, pentapeptide crosslinked tetrapeptide (A2pm->D-ala) (middle of chain) in the extracellular space. Murein crosslinking transpeptidase 1A:(A2pm->D-ala) (periplasm), encoded by bin_51_operams__16_6.
- H2O + Two disacharide linked murein units, pentapeptide crosslinked tetrapeptide (A2pm->D-ala) (middle of chain) => D-Alanine + Two disacharide linked murein units, tetrapeptide corsslinked tetrapeptide (A2pm->D-ala) (middle of chain) in the extracellular space. Murein D,D-carboxypeptidase (murein5px4p) (periplasm) (EC 3.4.16.4), encoded by bin_51_operams__4_122 or bin_51_operams__4_48.
- Two linked disacharide pentapeptide murein units (uncrosslinked, middle of chain) => D-Alanyl-D-alanine + Two disacharide linked murein units, pentapeptide corsslinked tripeptide (A2pm->A2pm) (middle of chain) in the extracellular space. Murein crosslinking transpeptidase 1B:(A2pm->A2pm) (periplasm), encoded by bin_51_operams__16_6.
- H2O + Two linked disacharide pentapeptide murein units (uncrosslinked, middle of chain) => D-Alanine + Two linked disacharide pentapeptide and tetrapeptide murein units (uncrosslinked, middle of chain) in the extracellular space. Murein D,D-carboxypeptidase (murein5p5p) (periplasm) (EC 3.4.16.4), encoded by bin_51_operams__4_122 or bin_51_operams__4_48.
- H2O + Two linked disacharide pentapeptide and tetrapeptide murein units (uncrosslinked, middle of chain) => D-Alanine + Two linked disacharide tetrapeptide murein units (uncrosslinked, middle of chain) in the extracellular space. Murein D,D-carboxypeptidase (murein5p4p) (periplasm) (EC 3.4.16.4), encoded by bin_51_operams__4_122 or bin_51_operams__4_48.
- ATP [cytosol] + Coenzyme A [cytosol] + H+ [periplasm] + Tetradecanoate (n-C14:0) [periplasm] => AMP [cytosol] + H+ [cytosol] + Diphosphate [cytosol] + Tetradecanoyl-CoA (n-C14:0CoA) [cytosol]. Fatty-acid-CoA ligase (tetradecanoate transport via vectoral Co-A coupling), no gene assigned.
- H2O + Tetradecanoyl-CoA (n-C14:0CoA) => Coenzyme A + H+ + Tetradecanoate (n-C14:0) in the cytosol. Fatty-acid-CoA thioesterase (tetradecanoate) (EC 3.1.2.2), encoded by bin_51_operams__2_202.
- ATP [cytosol] + Coenzyme A [cytosol] + H+ [periplasm] + Tetradecenoate (n-C14:1) [periplasm] => AMP [cytosol] + H+ [cytosol] + Diphosphate [cytosol] + Tetradecenoyl-CoA (n-C14:1CoA) [cytosol]. Fatty-acid-CoA ligase (tetradecenoate transport via vectoral Co-A coupling), no gene assigned.
- H2O + Tetradecenoyl-CoA (n-C14:1CoA) => Coenzyme A + H+ + Tetradecenoate (n-C14:1) in the cytosol. Fatty-acid-CoA thioesterase (tetradecenoate), no gene assigned.
- ATP [cytosol] + Coenzyme A [cytosol] + H+ [periplasm] + Hexadecanoate (n-C16:0) [periplasm] => AMP [cytosol] + H+ [cytosol] + Palmitoyl-CoA (n-C16:0CoA) [cytosol] + Diphosphate [cytosol]. Fatty-acid-CoA ligase (hexadecanoate transport via vectoral Co-A coupling), no gene assigned.
- ATP [cytosol] + Coenzyme A [cytosol] + H+ [periplasm] + Hexadecenoate (n-C16:1) [periplasm] => AMP [cytosol] + H+ [cytosol] + Hexadecenoyl-CoA (n-C16:1CoA) [cytosol] + Diphosphate [cytosol]. Fatty-acid-CoA ligase (hexadecenoate transport via vectoral Co-A coupling), no gene assigned.
- H2O + Hexadecenoyl-CoA (n-C16:1CoA) => Coenzyme A + H+ + Hexadecenoate (n-C16:1) in the cytosol. Fatty-acid-CoA thioesterase (hexadecenoate), encoded by bin_51_operams__2_202.
- ATP [cytosol] + Coenzyme A [cytosol] + H+ [periplasm] + Octadecenoate (n-C18:1) [periplasm] => AMP [cytosol] + H+ [cytosol] + Octadecenoyl-CoA (n-C18:1CoA) [cytosol] + Diphosphate [cytosol]. Fatty-acid-CoA ligase (octadecenoate transport via vectoral Co-A coupling), no gene assigned.
- H2O + Octadecenoyl-CoA (n-C18:1CoA) => Coenzyme A + H+ + Octadecenoate (n-C18:1) in the cytosol. Fatty-acid-CoA thioesterase (octadecenoate), no gene assigned.
- Acetyl-CoA + D-Glucosamine 1-phosphate => N-Acetyl-D-glucosamine 1-phosphate + Coenzyme A + H+ in the cytosol. Glucosamine-1-phosphate N-acetyltransferase (EC 2.3.1.157), encoded by bin_51_operams__1_75.
- N-Acetyl-D-glucosamine 1-phosphate + H+ + UTP => Diphosphate + UDP-N-acetyl-D-glucosamine in the cytosol. UDP-N-acetylglucosamine diphosphorylase (EC 2.7.7.23), encoded by bin_51_operams__1_75.
- Phosphoenolpyruvate + UDP-N-acetyl-D-glucosamine => Phosphate + UDP-N-acetyl-3-O-(1-carboxyvinyl)-D-glucosamine in the cytosol. UDP-N-acetylglucosamine 1-carboxyvinyltransferase (EC 2.5.1.7), encoded by bin_51_operams__12_3 or bin_51_operams__1_347.
- H+ + Nicotinamide adenine dinucleotide phosphate - reduced + UDP-N-acetyl-3-O-(1-carboxyvinyl)-D-glucosamine => Nicotinamide adenine dinucleotide phosphate + UDP-N-acetylmuramate in the cytosol. UDP-N-acetylenolpyruvoylglucosamine reductase (EC 1.3.1.98), encoded by bin_51_operams__2_47.
- L-Alanine + ATP + UDP-N-acetylmuramate => ADP + H+ + Phosphate + UDP-N-acetylmuramoyl-L-alanine in the cytosol. UDP-N-acetylmuramoyl-L-alanine synthetase (EC 6.3.2.8), encoded by bin_51_operams__5_21.
- ATP + D-Glutamate + UDP-N-acetylmuramoyl-L-alanine => ADP + H+ + Phosphate + UDP-N-acetylmuramoyl-L-alanyl-D-glutamate in the cytosol. UDP-N-acetylmuramoyl-L-alanyl-D-glutamate synthetase (EC 6.3.2.9), encoded by bin_51_operams__24_5.
- Meso-2,6-Diaminoheptanedioate + ATP + UDP-N-acetylmuramoyl-L-alanyl-D-glutamate => ADP + H+ + Phosphate + UDP-N-acetylmuramoyl-L-alanyl-D-gamma-glutamyl-meso-2,6-diaminopimelate in the cytosol. UDP-N-acetylmuramoyl-L-alanyl-D-glutamyl-meso-2,6-diaminopimelate synthetase (EC 6.3.2.13), encoded by bin_51_operams__2_174.
- D-Glucose 1-phosphate + H+ + UTP => Diphosphate + UDPglucose in the cytosol. UTP-glucose-1-phosphate uridylyltransferase (irreversible) (EC 2.7.7.9), encoded by bin_51_operams__5_97.
- H2O + 2 Nicotinamide adenine dinucleotide + UDPglucose => 3 H+ + 2 Nicotinamide adenine dinucleotide - reduced + UDP-D-glucuronate in the cytosol. UDPglucose 6-dehydrogenase (EC 1.1.1.22), encoded by bin_51_operams__12_15.
- GDP-D-mannose + H2O => GDP + H+ + D-Mannose in the cytosol. GDP-mannose mannosyl hydrolase, no gene assigned.
- D-Fructose 6-phosphate + L-Glutamine => D-Glucosamine 6-phosphate + L-Glutamate in the cytosol. Glutamine-fructose-6-phosphate transaminase (EC 2.6.1.16), encoded by bin_51_operams__5_124.
- D-Glucosamine 1-phosphate <=> D-Glucosamine 6-phosphate in the cytosol. Phosphoglucosamine mutase (EC 5.4.2.10), encoded by bin_51_operams__1_42.
- D-Glutamate <=> L-Glutamate in the cytosol. Glutamate racemase (EC 5.1.1.3), encoded by bin_51_operams__9_17.
- H2O + Two linked disacharide pentapeptide and tripeptide murein units (uncrosslinked, middle of chain) => D-Alanine + Two linked disacharide tetrapeptide and tripeptide murein units (uncrosslinked, middle of chain) in the extracellular space. Murein D,D-carboxypeptidase (murein5p3p) (periplasm) (EC 3.4.16.4), encoded by bin_51_operams__4_122 or bin_51_operams__4_48.
- H2O + Undecaprenyl diphosphate => H+ + Phosphate + Undecaprenyl phosphate in the cytosol. Undecaprenyl-diphosphatase, encoded by bin_51_operams__1_52.